# Mismatch repair - Pseudomonas sp. KUIN-1
KEGG pathway psku03430
Organism: Pseudomonas sp. KUIN-1 (Prokaryotes > Bacteria > other Gammaproteobacteria > Pseudomonas)
Projected from a reference pathway through KEGG orthologs, so not all of it need apply to this organism.
Class: Genetic Information Processing > Replication and repair

Genes
- mutS (KUIN1_14600): DNA mismatch repair protein MutS [K03555]
- mutL (KUIN1_05810): DNA mismatch repair protein MutL [K03572]
- KUIN1_41990: DNA helicase [K03657; EC 5.6.2.4]
- KUIN1_51320: DNA helicase [K03657; EC 5.6.2.4]
- KUIN1_48700: hypothetical protein [K03657; EC 5.6.2.4]
- KUIN1_39960: exodeoxyribonuclease I [K01141; EC 3.1.11.1]
- xseA (KUIN1_13170): exodeoxyribonuclease 7 large subunit [K03601; EC 3.1.11.6]
- xseB (KUIN1_06180): exodeoxyribonuclease 7 small subunit [K03602; EC 3.1.11.6]
- KUIN1_13810: single-stranded-DNA-specific exonuclease RecJ [K07462; EC 3.1.-.-]
- KUIN1_45200: single-stranded DNA-binding protein [K03111]
- KUIN1_14410: DNA-directed DNA polymerase [K02337; EC 2.7.7.7]
- KUIN1_00020: DNA polymerase III subunit beta [K02338; EC 2.7.7.7]
- KUIN1_18130: DNA polymerase III subunit gamma/tau [K02343; EC 2.7.7.7]
- holA (KUIN1_43530): DNA polymerase III subunit delta [K02340; EC 2.7.7.7]
- KUIN1_16360: DNA polymerase III subunit delta' [K02341; EC 2.7.7.7]
- KUIN1_42990: DNA polymerase III subunit epsilon [K02342; EC 2.7.7.7]
- KUIN1_47070: DNA polymerase III subunit epsilon [K02342; EC 2.7.7.7]
- KUIN1_17500: DNA polymerase III subunit epsilon [K02342; EC 2.7.7.7]
- KUIN1_11320: DNA polymerase III subunit chi [K02339; EC 2.7.7.7]
- ligA (KUIN1_18070): DNA ligase [K01972; EC 6.5.1.2]
- ligB (KUIN1_48030): DNA ligase B [K01972; EC 6.5.1.2]
